bsubtilis (hollowjellyfish0405/GEM-Analysis-gapseq-AlphaGEM-Zebrafish): adenosylcobalamin salvage from cobalamin
Organism: an organism or community that the file does not name
4 reactions and 1 gene.

1. ATP:cob(I)yrinic acid-a,c-diamide Cobeta-adenosyltransferase, EC 2.5.1.17
   ATP + Cob(I)yrinate diamide ⇌ Triphosphate + Adenosyl cobyrinate diamide  (cytosol)
   Genes: sp_O34899_O34899

2. ATP:cobinamide Cobeta-adenosyltransferase, EC 2.5.1.17
   ATP + Cobinamide ⇌ Triphosphate + Adenosyl cobinamide  (cytosol)
   Genes: sp_O34899_O34899

3. ATP:cob(I)alamin Co-beta-adenosyltransferase, EC 2.5.1.17
   ATP + Cbl ⇌ Triphosphate + Calomide  (cytosol)
   Genes: sp_O34899_O34899

4. cob(I)alamin adenosyltransferase, EC 2.5.1.17
   H2O + ATP + Cbl → PPi + Phosphate + H+ + Calomide  (cytosol)
   Genes: sp_O34899_O34899